Cardiolipin Biosynthesis CL(12:0/i-15:0/i-16:0/a-17:0) (SMP0268456)

Organism: Mus musculus
Category: Metabolite Pathway / Metabolic

Description
Cardiolipin (CL) is an important component of the inner mitochondrial membrane where it constitutes about 20% of the total lipid composition. It is essential for the optimal function of numerous enzymes that are involved in mitochondrial energy metabolism (Wikipedia). Cardiolipin biosynthesis occurs mainly in the mitochondria, but there also exists an alternative synthesis route for CDP-diacylglycerol that takes place in the endoplasmic reticulum. This second route may supplement this pathway. All membrane-localized enzymes are coloured dark green in the image. First, dihydroxyacetone phosphate (or glycerone phosphate) from glycolysis is used by the cytosolic enzyme glycerol-3-phosphate dehydrogenase [NAD(+)] to synthesize sn-glycerol 3-phosphate. Second, the mitochondrial outer membrane enzyme glycerol-3-phosphate acyltransferase esterifies an acyl-group to the sn-1 position of sn-glycerol 3-phosphate to form 1-acyl-sn-glycerol 3-phosphate (lysophosphatidic acid or LPA). Third, the enzyme 1-acyl-sn-glycerol-3-phosphate acyltransferase converts LPA into phosphatidic acid (PA or 1,2-diacyl-sn-glycerol 3-phosphate) by esterifying an acyl-group to the sn-2 position of the glycerol backbone. PA is then transferred to the inner mitochondrial membrane to continue cardiolipin synthesis. Fourth, magnesium-dependent phosphatidate cytidylyltransferase catalyzes the conversion of PA into CDP-diacylglycerol. Fifth, CDP-diacylglycerol--glycerol-3-phosphate 3-phosphatidyltransferase synthesizes phosphatidylglycerophosphate (PGP). Sixth, phosphatidylglycerophosphatase and protein-tyrosine phosphatase dephosphorylates PGP to form phosphatidylglycerol (PG). Last, cardiolipin synthase catalyzes the synthesis of cardiolipin by transferring a phosphatidyl group from a second CDP-diacylglycerol to PG. It requires a divalent metal cation cofactor.

References
PMID 3027100, PMID 3755721, PMID 3015943, PMID 1721057, PMID 16682971, PMID 16141072